Lipoic acid metabolism - Sulfobacillus acidophilus DSM 10332
KEGG pathway sap00785
Organism: Sulfobacillus acidophilus DSM 10332 (Prokaryotes > Bacteria > Clostridia > Sulfobacillus)
The steps and any description are KEGG's general ones. This genome's genes are matched to them by orthology.
Class: Metabolism > Metabolism of cofactors and vitamins

## Pyruvate oxidation, pyruvate => acetyl-CoA (module M00307, complete in this genome)
(1) Pyruvate + Thiamin diphosphate => 2-(alpha-Hydroxyethyl)thiamine diphosphate. Pyruvate + Thiamin diphosphate <=> 2-(alpha-Hydroxyethyl)thiamine diphosphate + CO2 (R00014, EC 1.2.4.1). Catalysed by pyruvate dehydrogenase E1 component subunit alpha: Sulac_1674; pyruvate dehydrogenase E1 component subunit beta: Sulac_1675.
(2) 2-(alpha-Hydroxyethyl)thiamine diphosphate + Enzyme N6-(lipoyl)lysine <=> [Dihydrolipoyllysine-residue acetyltransferase] S-acetyldihydrolipoyllysine + Thiamin diphosphate (R03270, EC 1.2.4.1). Catalysed by pyruvate dehydrogenase E1 component subunit alpha: Sulac_1674; pyruvate dehydrogenase E1 component subunit beta: Sulac_1675.
(3) [Dihydrolipoyllysine-residue acetyltransferase] S-acetyldihydrolipoyllysine => Acetyl-CoA + Enzyme N6-(dihydrolipoyl)lysine. Acetyl-CoA + Enzyme N6-(dihydrolipoyl)lysine <=> CoA + [Dihydrolipoyllysine-residue acetyltransferase] S-acetyldihydrolipoyllysine (R02569, EC 2.3.1.12). Catalysed by pyruvate dehydrogenase E2 component (dihydrolipoyllysine-residue acetyltransferase): Sulac_1676.
Alternative to steps 1-3: Pyruvate => Acetyl-CoA. Pyruvate + CoA + NAD+ <=> Acetyl-CoA + CO2 + NADH + H+ (R00209, EC 1.2.1.104). Catalysed by pyruvate dehydrogenase E1 component subunit alpha: Sulac_1674; pyruvate dehydrogenase E1 component subunit beta: Sulac_1675; dihydrolipoyl dehydrogenase: Sulac_0942, Sulac_1677, Sulac_3484; pyruvate dehydrogenase E2 component (dihydrolipoyllysine-residue acetyltransferase): Sulac_1676.
(4) Enzyme N6-(dihydrolipoyl)lysine <=> Enzyme N6-(lipoyl)lysine. Enzyme N6-(dihydrolipoyl)lysine + NAD+ <=> Enzyme N6-(lipoyl)lysine + NADH + H+ (R07618, EC 1.8.1.4). Catalysed by dihydrolipoyl dehydrogenase: Sulac_0942, Sulac_1677, Sulac_3484.

## Lipoic acid biosynthesis, plants and bacteria, octanoyl-ACP => dihydrolipoyl-E2/H (module M00881, complete in this genome)
(1) Octanoyl-[acp] => [Lipoyl-carrier protein E2]-N6-octanoyl-L-lysine. Octanoyl-[acp] + Lipoyl-carrier protein E2 <=> [Lipoyl-carrier protein E2]-N6-octanoyl-L-lysine + Acyl-carrier protein (R12427, EC 2.3.1.181). Catalysed by lipoyl(octanoyl) transferase: Sulac_3478.
(2) [Lipoyl-carrier protein E2]-N6-octanoyl-L-lysine => Enzyme N6-(dihydrolipoyl)lysine. [Lipoyl-carrier protein E2]-N6-octanoyl-L-lysine + [Fe-S] cluster scaffold protein carrying a [4Fe-4S]2+ cluster + 2 S-Adenosyl-L-methionine + 2 Reduced [2Fe-2S] ferredoxin + 8 H+ <=> Enzyme N6-(dihydrolipoyl)lysine + [Fe-S] cluster scaffold protein + 2 Hydrogen sulfide + 4 Fe2+ + 2 L-Methionine + 2 5'-Deoxyadenosine + 2 Oxidized [2Fe-2S] ferredoxin (R12423, EC 2.8.1.8). Catalysed by lipoyl synthase: Sulac_3479.
(3) From the substrate of step 1: Octanoyl-[acp] => [Glycine cleavage system H]-N6-octanoyl-L-lysine. Octanoyl-[acp] + Glycine cleavage system H <=> [Glycine cleavage system H]-N6-octanoyl-L-lysine + Acyl-carrier protein (R12428, EC 2.3.1.181). Catalysed by lipoyl(octanoyl) transferase: Sulac_3478.
(4) [Glycine cleavage system H]-N6-octanoyl-L-lysine => Dihydrolipoylprotein. [Glycine cleavage system H]-N6-octanoyl-L-lysine + [Fe-S] cluster scaffold protein carrying a [4Fe-4S]2+ cluster + 2 S-Adenosyl-L-methionine + 2 Reduced [2Fe-2S] ferredoxin + 8 H+ <=> Dihydrolipoylprotein + [Fe-S] cluster scaffold protein + 2 Hydrogen sulfide + 4 Fe2+ + 2 L-Methionine + 2 5'-Deoxyadenosine + 2 Oxidized [2Fe-2S] ferredoxin (R12424, EC 2.8.1.8). Catalysed by lipoyl synthase: Sulac_3479.

## Glycine cleavage system (module M00621, complete in this genome)
(1) Glycine + Lipoylprotein <=> [Protein]-S8-aminomethyldihydrolipoyllysine + CO2 (R03425, EC 1.4.4.2). Catalysed by glycine cleavage system P protein (glycine dehydrogenase) subunit 1: Sulac_1081; glycine cleavage system P protein (glycine dehydrogenase) subunit 2: Sulac_1082.
(2) [Protein]-S8-aminomethyldihydrolipoyllysine + Tetrahydrofolate <=> Dihydrolipoylprotein + 5,10-Methylenetetrahydrofolate + Ammonia (R04125, EC 2.1.2.10). Catalysed by glycine cleavage system T protein (aminomethyltransferase): Sulac_1079.
(3) Dihydrolipoylprotein <=> Lipoylprotein. Dihydrolipoylprotein + NAD+ <=> Lipoylprotein + NADH + H+ (R03815, EC 1.8.1.4). Catalysed by dihydrolipoyl dehydrogenase: Sulac_0942, Sulac_1677, Sulac_3484.
(4) From the substrate of step 2: Glycine + Tetrahydrofolate => Ammonia + 5,10-Methylenetetrahydrofolate. Glycine + Tetrahydrofolate + NAD+ <=> 5,10-Methylenetetrahydrofolate + Ammonia + CO2 + NADH + H+ (R01221, EC 1.4.1.27). Catalysed by glycine cleavage system P protein (glycine dehydrogenase) subunit 1: Sulac_1081; glycine cleavage system P protein (glycine dehydrogenase) subunit 2: Sulac_1082; dihydrolipoyl dehydrogenase: Sulac_0942, Sulac_1677, Sulac_3484; glycine cleavage system T protein (aminomethyltransferase): Sulac_1079; glycine cleavage system H protein: Sulac_1080, Sulac_1389, Sulac_1390, Sulac_2875.

## Further reactions
Dihydrolipoylprotein => Enzyme N6-(dihydrolipoyl)lysine. Dihydrolipoylprotein + Lipoyl-carrier protein E2 <=> Glycine cleavage system H + Enzyme N6-(dihydrolipoyl)lysine (R12432, EC 2.3.1.204). Catalysed by lipoyl-[GcvH]:protein N-lipoyltransferase: Sulac_2564.
Links Enzyme N6-(dihydrolipoyl)lysine + 2-Methylpropanoyl-CoA and [Dihydrolipoyllysine-residue (2-methylpropanoyl)transferase] S-(2-methylpropanoyl)dihydrolipoyllysine. 2-Methylpropanoyl-CoA + Enzyme N6-(dihydrolipoyl)lysine <=> CoA + [Dihydrolipoyllysine-residue (2-methylpropanoyl)transferase] S-(2-methylpropanoyl)dihydrolipoyllysine (R02662, EC 2.3.1.168). Catalysed by 2-oxoisovalerate dehydrogenase E2 component (dihydrolipoyl transacylase): Sulac_3480.
Links Enzyme N6-(dihydrolipoyl)lysine + (S)-2-Methylbutanoyl-CoA and [Dihydrolipoyllysine-residue (2-methylpropanoyl)transferase] S-(2-methylbutanoyl)dihydrolipoyllysine. (S)-2-Methylbutanoyl-CoA + Enzyme N6-(dihydrolipoyl)lysine <=> CoA + [Dihydrolipoyllysine-residue (2-methylpropanoyl)transferase] S-(2-methylbutanoyl)dihydrolipoyllysine (R03174, EC 2.3.1.168). Catalysed by 2-oxoisovalerate dehydrogenase E2 component (dihydrolipoyl transacylase): Sulac_3480.
Links Enzyme N6-(dihydrolipoyl)lysine + 3-Methylbutanoyl-CoA and [Dihydrolipoyllysine-residue (2-methylpropanoyl)transferase] S-(3-methylbutanoyl)dihydrolipoyllysine. 3-Methylbutanoyl-CoA + Enzyme N6-(dihydrolipoyl)lysine <=> CoA + [Dihydrolipoyllysine-residue (2-methylpropanoyl)transferase] S-(3-methylbutanoyl)dihydrolipoyllysine (R04097, EC 2.3.1.168). Catalysed by 2-oxoisovalerate dehydrogenase E2 component (dihydrolipoyl transacylase): Sulac_3480.
[Glycine cleavage system H]-N6-octanoyl-L-lysine <=> Dihydrolipoylprotein (R12691). Catalysed by lipoyl synthase: Sulac_2878; lipoyl synthase: Sulac_2877.
2-Oxoglutarate + Thiamin diphosphate => 3-Carboxy-1-hydroxypropyl-ThPP. 2-Oxoglutarate + Thiamin diphosphate <=> 3-Carboxy-1-hydroxypropyl-ThPP + CO2 (R00621, EC 1.2.4.2). Catalysed by 2-oxoglutarate dehydrogenase E1 component: Sulac_1827.
3-Carboxy-1-hydroxypropyl-ThPP + Enzyme N6-(lipoyl)lysine <=> [Dihydrolipoyllysine-residue succinyltransferase] S-succinyldihydrolipoyllysine + Thiamin diphosphate (R03316, EC 1.2.4.2). Catalysed by 2-oxoglutarate dehydrogenase E1 component: Sulac_1827.
Links Thiamin diphosphate + 3-Methyl-2-oxobutanoic acid and 2-Methyl-1-hydroxypropyl-ThPP. 3-Methyl-2-oxobutanoic acid + Thiamin diphosphate <=> 2-Methyl-1-hydroxypropyl-ThPP + CO2 (R07599, EC 1.2.4.4). Catalysed by 2-oxoisovalerate dehydrogenase E1 component subunit alpha: Sulac_3482, Sulac_3483; 2-oxoisovalerate dehydrogenase E1 component subunit beta: Sulac_3481.
Links 2-Methyl-1-hydroxypropyl-ThPP + Enzyme N6-(lipoyl)lysine and Thiamin diphosphate + [Dihydrolipoyllysine-residue (2-methylpropanoyl)transferase] S-(2-methylpropanoyl)dihydrolipoyllysine. 2-Methyl-1-hydroxypropyl-ThPP + Enzyme N6-(lipoyl)lysine <=> [Dihydrolipoyllysine-residue (2-methylpropanoyl)transferase] S-(2-methylpropanoyl)dihydrolipoyllysine + Thiamin diphosphate (R07600, EC 1.2.4.4). Catalysed by 2-oxoisovalerate dehydrogenase E1 component subunit alpha: Sulac_3482, Sulac_3483; 2-oxoisovalerate dehydrogenase E1 component subunit beta: Sulac_3481.
Links Thiamin diphosphate + 4-Methyl-2-oxopentanoate and 3-Methyl-1-hydroxybutyl-ThPP. 4-Methyl-2-oxopentanoate + Thiamin diphosphate <=> 3-Methyl-1-hydroxybutyl-ThPP + CO2 (R07601, EC 1.2.4.4). Catalysed by 2-oxoisovalerate dehydrogenase E1 component subunit alpha: Sulac_3482, Sulac_3483; 2-oxoisovalerate dehydrogenase E1 component subunit beta: Sulac_3481.
Links 3-Methyl-1-hydroxybutyl-ThPP + Enzyme N6-(lipoyl)lysine and Thiamin diphosphate + [Dihydrolipoyllysine-residue (2-methylpropanoyl)transferase] S-(3-methylbutanoyl)dihydrolipoyllysine. 3-Methyl-1-hydroxybutyl-ThPP + Enzyme N6-(lipoyl)lysine <=> [Dihydrolipoyllysine-residue (2-methylpropanoyl)transferase] S-(3-methylbutanoyl)dihydrolipoyllysine + Thiamin diphosphate (R07602, EC 1.2.4.4). Catalysed by 2-oxoisovalerate dehydrogenase E1 component subunit alpha: Sulac_3482, Sulac_3483; 2-oxoisovalerate dehydrogenase E1 component subunit beta: Sulac_3481.
Links Thiamin diphosphate + (S)-3-Methyl-2-oxopentanoic acid and 2-Methyl-1-hydroxybutyl-ThPP. (S)-3-Methyl-2-oxopentanoic acid + Thiamin diphosphate <=> 2-Methyl-1-hydroxybutyl-ThPP + CO2 (R07603, EC 1.2.4.4). Catalysed by 2-oxoisovalerate dehydrogenase E1 component subunit alpha: Sulac_3482, Sulac_3483; 2-oxoisovalerate dehydrogenase E1 component subunit beta: Sulac_3481.
Links 2-Methyl-1-hydroxybutyl-ThPP + Enzyme N6-(lipoyl)lysine and Thiamin diphosphate + [Dihydrolipoyllysine-residue (2-methylpropanoyl)transferase] S-(2-methylbutanoyl)dihydrolipoyllysine. 2-Methyl-1-hydroxybutyl-ThPP + Enzyme N6-(lipoyl)lysine <=> [Dihydrolipoyllysine-residue (2-methylpropanoyl)transferase] S-(2-methylbutanoyl)dihydrolipoyllysine + Thiamin diphosphate (R07604, EC 1.2.4.4). Catalysed by 2-oxoisovalerate dehydrogenase E1 component subunit alpha: Sulac_3482, Sulac_3483; 2-oxoisovalerate dehydrogenase E1 component subunit beta: Sulac_3481.
[Dihydrolipoyllysine-residue succinyltransferase] S-glutaryldihydrolipoyllysine => Enzyme N6-(dihydrolipoyl)lysine + Glutaryl-CoA. Glutaryl-CoA + Enzyme N6-(dihydrolipoyl)lysine <=> CoA + [Dihydrolipoyllysine-residue succinyltransferase] S-glutaryldihydrolipoyllysine (R02571, EC 2.3.1.61). Catalysed by 2-oxoglutarate dehydrogenase E2 component (dihydrolipoamide succinyltransferase): Sulac_1826.
[Dihydrolipoyllysine-residue succinyltransferase] S-succinyldihydrolipoyllysine => Succinyl-CoA + Enzyme N6-(dihydrolipoyl)lysine. Succinyl-CoA + Enzyme N6-(dihydrolipoyl)lysine <=> CoA + [Dihydrolipoyllysine-residue succinyltransferase] S-succinyldihydrolipoyllysine (R02570, EC 2.3.1.61). Catalysed by 2-oxoglutarate dehydrogenase E2 component (dihydrolipoamide succinyltransferase): Sulac_1826.
(R)-Lipoate => Lipoyl-AMP. ATP + (R)-Lipoate <=> Diphosphate + Lipoyl-AMP (R07770, EC 6.3.1.20). Catalysed by lipoate---protein ligase: Sulac_1391, Sulac_2876.
Octanoic acid => [Lipoyl-carrier protein E2]-N6-octanoyl-L-lysine. ATP + Octanoic acid + Lipoyl-carrier protein E2 <=> [Lipoyl-carrier protein E2]-N6-octanoyl-L-lysine + AMP + Diphosphate (R12429, EC 6.3.1.20). Catalysed by lipoate---protein ligase: Sulac_1391, Sulac_2876.
(R)-Lipoate => Lipoylprotein. ATP + (R)-Lipoate + Glycine cleavage system H <=> Lipoylprotein + AMP + Diphosphate (R12433, EC 6.3.1.20). Catalysed by lipoate---protein ligase: Sulac_1391, Sulac_2876.
Dihydrolipoate => Dihydrolipoyl-AMP. ATP + Dihydrolipoate <=> Dihydrolipoyl-AMP + Diphosphate (R12434). Catalysed by lipoate---protein ligase: Sulac_1391, Sulac_2876.
(R)-Lipoate => Enzyme N6-(lipoyl)lysine. ATP + (R)-Lipoate + Lipoyl-carrier protein E2 <=> Enzyme N6-(lipoyl)lysine + AMP + Diphosphate (R12449, EC 6.3.1.20). Catalysed by lipoate---protein ligase: Sulac_1391, Sulac_2876.

## Modules complete in this genome
Glycine cleavage system (M00621)
Pyruvate oxidation, pyruvate => acetyl-CoA (M00307)
Lipoic acid biosynthesis, plants and bacteria, octanoyl-ACP => dihydrolipoyl-E2/H (M00881)
